One subsystem of AGORA2 Escherichia coli O121 H19 str MT 2, a genome-scale metabolic model of Escherichia coli O121 H19 str MT 2, version 2.01: 20 reactions and 23 genes.

- 5 Methyltetrahydropteroyltri L glutamate + S-Adenosyl-L-homocysteine + H+ <-> S-Adenosyl-L-methionine + Tetrahydropteroyltri L glutamate in the cytosol. Methyltransferase (EC 2.1.1.-), encoded by KES_RS0100120. MetaNetX MNXR29256.
- S-Adenosyl-L-homocysteine + H2O <-> Adenine + S-Ribosyl-L-homocysteine in the cytosol. S-adenosylhomocysteine nucleosidase reversible (EC 3.2.2.9), encoded by KES_RS0105260 and KES_RS0105260. MetaNetX MNXR579.
- S-Ribosyl-L-homocysteine -> 4,5-dihydroxy-2,3-pentanedione + L-homocysteine in the cytosol. S-ribosylhomocysteine cleavage enzyme (EC 4.4.1.21), encoded by KES_RS0124810. MetaNetX MNXR4623.
- L-homocysteine + L-serine -> L-cystathionine + H2O in the cytosol. Cystathionine Beta-Synthase (EC 4.2.1.22), encoded by 1078031.3.1766_5.peg or 1078031.3.1773_7.peg. Rhea 10115; KEGG R01290; MetaNetX MNXR97019.
- L-cystathionine + H2O -> L-homocysteine + Ammonium + Pyruvate in the cytosol. cystathionine b-lyase (EC 4.4.1.8), encoded by 1078031.3.3748_18.peg. MetaNetX MNXR93712.
- 5-Methyltetrahydrofolate + L-homocysteine -> H+ + L-methionine + 5,6,7,8-Tetrahydrofolate in the cytosol. Methionine Synthase (EC 2.1.1.13), encoded by 1078031.3.3469.peg. Rhea 11175; KEGG R00946; MetaNetX MNXR101481.
- ATP + H2O + L-methionine -> S-Adenosyl-L-methionine + phosphate + Diphosphate in the cytosol. Methionine Adenosyltransferase (EC 2.5.1.6), encoded by KES_RS0112705. Rhea 21083; KEGG R00177; MetaNetX MNXR101407.
- L-Methionine Sulfoxide + Reduced thioredoxin <-> H2O + L-methionine + Oxidized thioredoxin in the cytosol. L-methionine-S-oxide reductase, reversible (EC 1.8.4.13, 1.8.4.14), encoded by KES_RS0122310. MetaNetX MNXR83306.
- O-Acetyl-L-serine + Reduced thioredoxin + thiosulfate(2-) <-> Acetate + L-cysteine + H+ + Sulfite + Oxidized thioredoxin in the cytosol. cysteine synthase (Thiosulfate) (EC 2.5.1.47), encoded by KES_RS0108690. MetaNetX MNXR82091.
- L-cysteine + H2O -> Hydrogen sulfide + Ammonium + Pyruvate in the cytosol. Cysteine Desulfhydrase (EC 4.4.1.1), encoded by KES_RS0119115. MetaNetX MNXR82085.
- O-Acetyl-L-serine + Hydrogen sulfide -> Acetate + L-cysteine + H+ in the cytosol. cysteine synthase (EC 2.5.1.47), encoded by 1078031.3.1766_5.peg or 1078031.3.1773_7.peg. MetaNetX MNXR30965.
- O-Acetyl-L-homoserine + L-cysteine -> Acetate + L-cystathionine + H+ in the cytosol. O-Acetyl-L-homoserine succinate-lyase (adding cysteine) (EC 2.5.1.48), encoded by 1078031.3.934.peg. MetaNetX MNXR79604.
- L-cysteine + O-Succinyl-L-homoserine <-> L-cystathionine + H+ + Succinate in the cytosol. O-succinylhomoserine lyase reversible (EC 4.2.99.9), encoded by KES_RS0104615. MetaNetX MNXR15065.
- H2O + O-Succinyl-L-homoserine <-> 2-Oxobutanoate + H+ + Ammonium + Succinate in the cytosol. O-succinylhomoserine lyase (elimination), reversible (EC 4.2.99.9), encoded by KES_RS0104615. MetaNetX MNXR84197.
- 5 Methyltetrahydropteroyltri L glutamate + L-homocysteine -> L-methionine + Tetrahydropteroyltri L glutamate in the cytosol. 5 methyltetrahydropteroyltriglutamate homocysteine S methyltransferase (EC 2.1.1.14), encoded by 1078031.3.23_18.peg. MetaNetX MNXR7613.
- L-homoserine + Succinyl-CoA -> CoA + O-Succinyl-L-homoserine in the cytosol. homoserine O-succinyltransferase (EC 2.3.1.46), encoded by 1078031.3.3476.peg. MetaNetX MNXR3051.
- Phosphoadenosine phosphosulfate + Reduced thioredoxin -> 2 H+ + adenosine 3,5-bismonophosphate(4-) + Sulfite + Oxidized thioredoxin in the cytosol. RE3009C, encoded by unknown gene and KES_RS0111870. MetaNetX MNXR83571.
- Acetyl-CoA + L-serine -> O-Acetyl-L-serine + CoA in the cytosol. Serine acetyltransferase (EC 2.3.1.30), encoded by 1078031.3.146_4.peg or 1078031.3.1579_1.peg or 1078031.3.2851_1.peg. MetaNetX MNXR4808.
- 2-keto-4-methylthiobutyrate + L-glutamate -> 2-Oxoglutarate + L-methionine in the cytosol. 2-keto-4-methylthiobutyrate transamination (EC 2.6.1.5, 2.6.1.57), encoded by KES_RS0123005. KEGG R07396; MetaNetX MNXR95923.
- L-serine -> Ammonium + Pyruvate in the cytosol. L-Serine Ammonia-Lyase Ec:4.3.1.17, encoded by (KES_RS0103625 or KES_RS0112055 or KES_RS0125985) and (KES_RS0125985 or KES_RS0103625 or KES_RS0112055). MetaNetX MNXR84190.

Subsystem: Methionine and cysteine metabolism